bin35.fa_assembly.RAST.mdl (vicru93/Community-scale-metabolic-modelling-in-AD), a genome-scale metabolic model of an organism or community that the file does not name: subsystems with one or two reactions
The model file names no subsystems; reactions are grouped by the subsystem or pathway that their identifiers have in BiGG, VMH, KEGG or MetaCyc, so a group may be only a fragment of its pathway.

1. (S)-3-Hydroxybutanoyl-CoA:NADP+ oxidoreductase, EC 1.1.1.157
   NADPH + H+ + Acetoacetyl-CoA => NADP + (S)-3-Hydroxybutyryl-CoA  (cytosol)
   Genes: bin35.fa_assembly.RAST.CDS.1696_mRNA and bin35.fa_assembly.RAST.CDS.1696
2. Succinyl-CoA:3-oxoadipate CoA-transferase, EC 2.8.3.6
   5 H+ + Succinyl-CoA + 3-Oxoadipate <=> Succinate + 3-Oxoadipyl-CoA  (cytosol)
   Genes: bin35.fa_assembly.RAST.CDS.1836
Subsystem: Benzoate degradation

1. aminopeptidase, EC 3.4.13.18
   H2O + gly-asp-L <=> Glycine + L-Aspartate  (cytosol)
   Genes: (bin35.fa_assembly.RAST.CDS.648_mRNA and bin35.fa_assembly.RAST.CDS.648) or bin35.fa_assembly.RAST.CDS.2184 or bin35.fa_assembly.RAST.CDS.2184
2. methionyl aminopeptidase
   H2O + gly-glu-L <=> L-Glutamate + Glycine  (cytosol)
   Genes: (bin35.fa_assembly.RAST.CDS.648_mRNA and bin35.fa_assembly.RAST.CDS.648) or bin35.fa_assembly.RAST.CDS.2184 or bin35.fa_assembly.RAST.CDS.2184
Subsystem: Amino Acid Metabolism

1. (3R)-3-Hydroxybutanoyl-CoA hydro-lyase, EC 4.2.1.55
   (R)-3-Hydroxybutanoyl-CoA <=> H2O + Crotonyl-CoA  (cytosol)
   Genes: bin35.fa_assembly.RAST.CDS.123_mRNA and bin35.fa_assembly.RAST.CDS.2086 and bin35.fa_assembly.RAST.CDS.2086_mRNA and bin35.fa_assembly.RAST.CDS.855_mRNA and bin35.fa_assembly.RAST.CDS.855 and bin35.fa_assembly.RAST.CDS.123
2. Formate:NAD+ oxidoreductase, EC 1.17.1.9, 1.2.1.2
   NAD + Formate => NADH + CO2  (cytosol)
   Genes: bin35.fa_assembly.RAST.CDS.1927 and bin35.fa_assembly.RAST.CDS.1928 and bin35.fa_assembly.RAST.CDS.1929 and bin35.fa_assembly.RAST.CDS.1927_mRNA and bin35.fa_assembly.RAST.CDS.1926_mRNA and bin35.fa_assembly.RAST.CDS.491 and bin35.fa_assembly.RAST.CDS.1926 and bin35.fa_assembly.RAST.CDS.1924 and bin35.fa_assembly.RAST.CDS.1923 and bin35.fa_assembly.RAST.CDS.492
Subsystem: Glyoxylate and dicarboxylate metabolism

1. ATP:D-fructose-6-phosphate 1-phosphotransferase, EC 2.7.1.11
   ATP + D-fructose-6-phosphate => ADP + H+ + D-fructose-1,6-bisphosphate  (cytosol)
   Genes: bin35.fa_assembly.RAST.CDS.56_mRNA and bin35.fa_assembly.RAST.CDS.56
2. S-(hydroxymethyl)glutathione synthase, EC 4.4.1.22
   GSH + Formaldehyde <=> S-(Hydroxymethyl)glutathione  (cytosol)
Subsystem: Methane metabolism

1. diphosphate phosphohydrolase, EC 3.6.1.1
   H2O + PPi => 2 Phosphate + H+  (cytosol)
   Genes: bin35.fa_assembly.RAST.CDS.1872_mRNA and bin35.fa_assembly.RAST.CDS.1872
Subsystem: (aminomethyl)phosphonate degradation

1. D-arabinose aldose-ketose-isomerase, EC 5.3.1.3
   D-Arabinose <=> D-Ribulose  (cytosol)
   Genes: bin35.fa_assembly.RAST.CDS.538
Subsystem: D-arabinose degradation II

1. ATP:acetate phosphotransferase, EC 2.7.2.1, 2.7.2.15
   ATP + Acetate <=> ADP + Acetylphosphate  (cytosol)
   Genes: bin35.fa_assembly.RAST.CDS.1907_mRNA and bin35.fa_assembly.RAST.CDS.1907
2. acetyl-CoA:phosphate acetyltransferase, EC 2.3.1.8
   Phosphate + Acetyl-CoA <=> CoA + Acetylphosphate  (cytosol)
   Genes: bin35.fa_assembly.RAST.CDS.1906_mRNA and bin35.fa_assembly.RAST.CDS.1906
Subsystem: Taurine and hypotaurine metabolism

1. UDP-N-acetyl-D-mannosamine:N-acetyl-beta-D-glucosaminyldiphosphoundecaprenol beta-1,4-N-acetylmannosaminyltransferase, EC 2.4.1.187
   UDP-N-acetyl-D-mannosamine + Undecaprenyl diphospho N-acetyl-glucosamine <=> UDP + N-Acetyl-beta-D-mannosaminyl-1,4-N-acetyl-D- glucosaminyldiphosphoundecaprenol  (cytosol)
   Genes: bin35.fa_assembly.RAST.CDS.2198_mRNA and bin35.fa_assembly.RAST.CDS.2198
Subsystem: poly(ribitol phosphate) wall teichoic acid biosynthesis I (B. subtilis)

1. trans-hexaprenyltranstransferase, EC 2.5.1.-, 2.5.1.30
   Isopentenyldiphosphate + all-trans-Hexaprenyl diphosphate => PPi + H+ + all-trans-Heptaprenyl diphosphate  (cytosol)
   Genes: bin35.fa_assembly.RAST.CDS.1649 and bin35.fa_assembly.RAST.CDS.1649_mRNA
Subsystem: Teichoic acid biosynthesis

1. ATP:riboflavin 5'-phosphotransferase, EC 2.7.1.26
   ATP + Riboflavin <=> ADP + FMN + H+  (cytosol)
   Genes: bin35.fa_assembly.RAST.CDS.2003
2. ATP:FMN adenylyltransferase, EC 2.7.7.2
   ATP + FMN => PPi + FAD  (cytosol)
   Genes: bin35.fa_assembly.RAST.CDS.2003
Subsystem: Riboflavin metabolism

1. Undecaprenyl-diphospho-N-acetylmuramoyl-(N-acetylglucosamine)-, EC 6.3.1.2
   ATP + NH3 + Undecaprenyl-diphospho-N-acetylmuramoyl-(N-acetylglucosamine)-L-alanyl-D-glutamyl-L-lysyl-D-alanyl-D-alanine => ADP + Phosphate + H+ + Undecaprenyl-diphospho-N-acetylmuramoyl-(N-acetylglucosamine)-L-alanyl-D-glutaminyl-L-lysyl-D-alanyl-D-alanine  (cytosol)
   Genes: bin35.fa_assembly.RAST.CDS.161_mRNA and bin35.fa_assembly.RAST.CDS.1837 and bin35.fa_assembly.RAST.CDS.161 and bin35.fa_assembly.RAST.CDS.1837_mRNA
Subsystem: Peptidoglycan Metabolism

1. ATP:lipoate adenylyltransferase, EC 2.7.7.63
   ATP + Lipoate => PPi + Lipoyl-AMP  (cytosol)
   Genes: bin35.fa_assembly.RAST.CDS.289 and bin35.fa_assembly.RAST.CDS.1601_mRNA and bin35.fa_assembly.RAST.CDS.289_mRNA and bin35.fa_assembly.RAST.CDS.1601
2. ATP:lipoate adenylyltransferase, EC 2.7.7.63
   ATP + (R)-Lipoic acid => PPi + Lipoyl-AMP  (cytosol)
   Genes: bin35.fa_assembly.RAST.CDS.289 and bin35.fa_assembly.RAST.CDS.1601_mRNA and bin35.fa_assembly.RAST.CDS.289_mRNA and bin35.fa_assembly.RAST.CDS.1601
Subsystem: Lipoic acid metabolism

1. thiosulfate:cyanide sulfurtranserase, EC 2.8.1.1
   HCN + H2S2O3 <=> H+ + Sulfite + Thiocyanate  (cytosol)
   Genes: bin35.fa_assembly.RAST.CDS.300 and bin35.fa_assembly.RAST.CDS.1674_mRNA and bin35.fa_assembly.RAST.CDS.1674 and bin35.fa_assembly.RAST.CDS.300_mRNA
2. adenosine 3',5'-bisphosphate,sulfite:oxidized-thioredoxin oxidoreductase (3'-phosphoadenosine-5'-phosphosulfate -forming), EC 1.8.4.8
   3-phosphoadenylylsulfate + trdrd => Adenosine 3-5-bisphosphate + H+ + Sulfite + trdox  (cytosol)
   Genes: bin35.fa_assembly.RAST.CDS.280
Subsystem: Sulfur metabolism

1. murein D,D-carboxypeptidase (murein5p4p) (periplasm), EC 3.4.16.4
   H2O + two linked disacharide pentapeptide and tetrapeptide murein units (uncrosslinked, middle of chain) <=> D-Alanine + two linked disacharide tetrapeptide murein units (uncrosslinked, middle of chain)  (cytosol)
   Genes: bin35.fa_assembly.RAST.CDS.1792_mRNA and bin35.fa_assembly.RAST.CDS.880 and bin35.fa_assembly.RAST.CDS.880_mRNA and bin35.fa_assembly.RAST.CDS.2007_mRNA and bin35.fa_assembly.RAST.CDS.1792 and bin35.fa_assembly.RAST.CDS.2007
2. murein D,D-carboxypeptidase (murein5px4p) (periplasm), EC 3.4.16.4
   H2O + two disacharide linked murein units, pentapeptide crosslinked tetrapeptide (A2pm->D-ala) (middle of chain) <=> D-Alanine + two disacharide linked murein units, tetrapeptide corsslinked tetrapeptide (A2pm->D-ala) (middle of chain)  (cytosol)
   Genes: bin35.fa_assembly.RAST.CDS.1792_mRNA and bin35.fa_assembly.RAST.CDS.880 and bin35.fa_assembly.RAST.CDS.880_mRNA and bin35.fa_assembly.RAST.CDS.2007_mRNA and bin35.fa_assembly.RAST.CDS.1792 and bin35.fa_assembly.RAST.CDS.2007
Subsystem: Murein Biosynthesis

1. Biotin:CoA ligase (AMP-forming), EC 6.3.4.9, 6.3.4.11, 6.2.1.11, 6.3.4.10, 6.3.4.15
   ATP + BIOT => PPi + Biotinyl-5-AMP  (cytosol)
   Genes: bin35.fa_assembly.RAST.CDS.739
2. Biotinyl-5'-AMP:apo-[carboxylase] ligase (AMP-forming), EC 6.3.4.15, 6.3.4.9, 6.3.4.11, 6.3.4.10
   Biotinyl-5-AMP + Apo-[carboxylase] <=> AMP + H+ + Holo-[carboxylase]  (cytosol)
   Genes: bin35.fa_assembly.RAST.CDS.739
Subsystem: Biotin metabolism

1. Superoxide:superoxide oxidoreductase, EC 1.15.1.1
   O2 + H2O2 => 2 H+ + 2 O2-  (cytosol)
   Genes: (bin35.fa_assembly.RAST.CDS.2_mRNA and bin35.fa_assembly.RAST.CDS.2) or (bin35.fa_assembly.RAST.CDS.1588 and bin35.fa_assembly.RAST.CDS.1588_mRNA)
Subsystem: superoxide radicals degradation

1. L-Lysine 2,3-aminomutase, EC 5.4.3.2
   L-Lysine <=> L-beta-Lysine  (cytosol)
   Genes: bin35.fa_assembly.RAST.CDS.539 and bin35.fa_assembly.RAST.CDS.539_mRNA
2. 6-Amino-2-oxohexanoate cyclation
   2-Oxo-6-aminocaproate => H2O + H+ + delta1-Piperideine-2-carboxylate  (cytosol)
Subsystem: Lysine degradation

1. NADH dehydrogenase (ubiquinone-8 & 3.5 protons), EC 1.6.5.3
   NADH [cytosol] + 4.5 H+ [cytosol] + Ubiquinone-8 [cytosol] => NAD [cytosol] + 3.5 H+ [extracellular space] + Ubiquinol-8 [cytosol]
   Genes: bin35.fa_assembly.RAST.CDS.488_mRNA and bin35.fa_assembly.RAST.CDS.488
Subsystem: Oxidoreduction of electron transfer metabolites

1. Farnesyl diphosphate:Isopentenyl diphosphate farnesyl cistransferase, EC 2.5.1.-
   Isopentenyldiphosphate + Farnesyldiphosphate => PPi + H+ + trans,trans,cis-Geranylgeranyl diphosphate  (cytosol)
   Genes: bin35.fa_assembly.RAST.CDS.1986 and bin35.fa_assembly.RAST.CDS.1986_mRNA
Subsystem: rubber biosynthesis

1. acyl-CoA dehydrogenase (hexadecanoyl-CoA)
   NADH + H+ + (2E)-Hexadecenoyl-CoA => NAD + Palmitoyl-CoA  (cytosol)
   Genes: bin35.fa_assembly.RAST.CDS.628 and bin35.fa_assembly.RAST.CDS.856 and bin35.fa_assembly.RAST.CDS.628_mRNA and bin35.fa_assembly.RAST.CDS.856_mRNA
Subsystem: Lipids

1. rxn02527, EC 1.1.1.-
   NADH + H+ + Butanal => NAD + n-Butanol  (cytosol)
   Genes: bin35.fa_assembly.RAST.CDS.731_mRNA and bin35.fa_assembly.RAST.CDS.731
2. Acetoacetate:CoA ligase (AMP-forming), EC 6.2.1.16
   ATP + CoA + Acetoacetate => PPi + AMP + H+ + Acetoacetyl-CoA  (cytosol)
   Genes: bin35.fa_assembly.RAST.CDS.827 and bin35.fa_assembly.RAST.CDS.823 and bin35.fa_assembly.RAST.CDS.823_mRNA and bin35.fa_assembly.RAST.CDS.723 and bin35.fa_assembly.RAST.CDS.827_mRNA and bin35.fa_assembly.RAST.CDS.2080 and bin35.fa_assembly.RAST.CDS.723_mRNA and bin35.fa_assembly.RAST.CDS.2080_mRNA and bin35.fa_assembly.RAST.CDS.1123 and bin35.fa_assembly.RAST.CDS.1123_mRNA
Subsystem: Butanoate metabolism

1. glutathione gamma-glutamylaminopeptidase, EC 2.3.2.2, 3.4.19.13
   H2O + GSH => L-Glutamate + Cys-Gly  (cytosol)
2. L-cysteinylglycine dipeptidase, EC 3.4.11.23, 3.4.11.1, 3.4.11.2, 3.4.13.-, 3.4.13.18
   H2O + Cys-Gly <=> Glycine + L-Cysteine  (cytosol)
   Genes: (bin35.fa_assembly.RAST.CDS.648_mRNA and bin35.fa_assembly.RAST.CDS.648) or (bin35.fa_assembly.RAST.CDS.605_mRNA and bin35.fa_assembly.RAST.CDS.605)
Subsystem: Glutathione metabolism

1. S-adenosyl-L-methionine:uroporphyrinogen-III C-methyltransferase, EC 2.1.1.107
   S-Adenosyl-L-methionine + UroporphyrinogenIII <=> S-Adenosyl-homocysteine + H+ + Precorrin 1  (cytosol)
   Genes: bin35.fa_assembly.RAST.CDS.1643
2. S-adenosyl-L-methionine:precorrin-1 C-methyltransferase, EC 2.1.1.107
   S-Adenosyl-L-methionine + Precorrin 1 <=> S-Adenosyl-homocysteine + Precorrin 2  (cytosol)
   Genes: bin35.fa_assembly.RAST.CDS.1643
Subsystem: adenosylcobalamin biosynthesis II (aerobic)

1. alanine racemase, EC 5.1.1.1
   L-Alanine <=> D-Alanine  (cytosol)
   Genes: bin35.fa_assembly.RAST.CDS.844 and bin35.fa_assembly.RAST.CDS.844_mRNA
2. pyruvate reversible transport via proton symport
   Pyruvate [extracellular space] + H+ [extracellular space] <=> Pyruvate [cytosol] + H+ [cytosol]
Subsystem: D-Alanine metabolism

1. GDP-L-fucose:NADP+ 4-oxidoreductase (3,5-epimerizing), EC 1.1.1.271
   NADP + GDP-L-fucose <=> NADPH + H+ + GDP-4-dehydro-D-rhamnose  (cytosol)
   Genes: bin35.fa_assembly.RAST.CDS.1605_mRNA and bin35.fa_assembly.RAST.CDS.1605
2. L-fucose aldose-ketose-isomerase, EC 5.3.1.3, 5.3.1.25
   L-Fucose <=> L-Fuculose  (cytosol)
   Genes: bin35.fa_assembly.RAST.CDS.538
Subsystem: Fructose and mannose metabolism

1. Inorganic phosphate transporter, EC 2.A.20.-.-
   Phosphate [cytosol] + H+ [cytosol] => Phosphate [extracellular space] + H+ [extracellular space]
   Genes: bin35.fa_assembly.RAST.CDS.895_mRNA and bin35.fa_assembly.RAST.CDS.895
Subsystem: Transport, Vacuolar

1. D-Ala-D-Ala dipeptidase, EC 3.4.17.14, 3.4.13.22
   H2O + Ala-Ala <=> 2 D-Alanine  (cytosol)
   Genes: bin35.fa_assembly.RAST.CDS.127_mRNA and bin35.fa_assembly.RAST.CDS.127
Subsystem: vancomycin resistance I

1. geranylgeranyl-diphosphate:isopentenyl-diphosphate transtransferase, EC 2.5.1.81
   Isopentenyldiphosphate + Geranylgeranyl diphosphate => PPi + H+ + pendp  (cytosol)
   Genes: bin35.fa_assembly.RAST.CDS.1649 and bin35.fa_assembly.RAST.CDS.1649_mRNA
Subsystem: ophiobolin F biosynthesis

1. UDP-N-acetyl-D-glucosamine:undecaprenyl-phosphate N-acetyl-D-glucosamine phosphotransferase, EC 2.7.8.33
   UDP-N-acetylglucosamine + Undecaprenylphosphate <=> UMP + Undecaprenyl diphospho N-acetyl-glucosamine  (cytosol)
   Genes: (bin35.fa_assembly.RAST.CDS.1780_mRNA and bin35.fa_assembly.RAST.CDS.1780) or (bin35.fa_assembly.RAST.CDS.353_mRNA and bin35.fa_assembly.RAST.CDS.353)
2. dTDP-4-amino-4,6-dideoxy-D-galactose:2-oxoglutarate aminotransferase, EC 2.6.1.-, 2.6.1.59, 2.6.1.33
   2-Oxoglutarate + dTDP-4-amino-4,6-dideoxy-D-galactose <=> L-Glutamate + dTDP-4-oxo-6-deoxy-D-glucose  (cytosol)
   Genes: bin35.fa_assembly.RAST.CDS.89_mRNA and bin35.fa_assembly.RAST.CDS.89
Subsystem: enterobacterial common antigen biosynthesis

1. PPTT, EC 2.5.1.-, 2.5.1.33
   Isopentenyldiphosphate + pendp => PPi + H+ + all-trans-Hexaprenyl diphosphate  (cytosol)
   Genes: bin35.fa_assembly.RAST.CDS.1649 and bin35.fa_assembly.RAST.CDS.1649_mRNA
Subsystem: Quinone Biosynthesis

1. trans-2-hexenoyl-CoA  reductase (NAD+), EC 1.3.1.44
   NADH + H+ + (2E)-Hexenoyl-CoA => NAD + Hexanoyl-CoA  (cytosol)
   Genes: bin35.fa_assembly.RAST.CDS.628 and bin35.fa_assembly.RAST.CDS.856 and bin35.fa_assembly.RAST.CDS.628_mRNA and bin35.fa_assembly.RAST.CDS.856_mRNA
Subsystem: pyruvate fermentation to hexanol (engineered)

1. D-Fructose 6-phosphate:D-glyceraldehyde-3-phosphate glycolaldehyde transferase, EC 2.2.1.1
   D-fructose-6-phosphate + Glyceraldehyde3-phosphate <=> D-Xylulose5-phosphate + D-Erythrose4-phosphate  (cytosol)
   Genes: (bin35.fa_assembly.RAST.CDS.80 and bin35.fa_assembly.RAST.CDS.80_mRNA) or (bin35.fa_assembly.RAST.CDS.81 and bin35.fa_assembly.RAST.CDS.81_mRNA)
2. Sedoheptulose 1,7-bisphosphate D-glyceraldehyde-3-phosphate-lyase, EC 4.1.2.13, 4.1.2.-
   Sedoheptulose 1,7-bisphosphate => Glycerone-phosphate + D-Erythrose4-phosphate  (cytosol)
Subsystem: Carbon fixation in photosynthetic organisms

1. L-aspartate 1-carboxy-lyase (beta-alanine-forming), EC 4.1.1.11, 4.1.1.15
   L-Aspartate + H+ => CO2 + beta-Alanine  (cytosol)
   Genes: bin35.fa_assembly.RAST.CDS.336_mRNA and bin35.fa_assembly.RAST.CDS.336
2. (R)-Pantoate:beta-alanine ligase (AMP-forming), EC 6.3.2.1
   ATP + beta-Alanine + Pantoate => PPi + AMP + 2 H+ + PAN  (cytosol)
   Genes: bin35.fa_assembly.RAST.CDS.335_mRNA and bin35.fa_assembly.RAST.CDS.335
Subsystem: beta-Alanine metabolism

1. acyl-coenzyme A ligase, EC 6.2.1.3
   ATP + CoA + ocdca => PPi + AMP + H+ + strcoa  (cytosol)
   Genes: bin35.fa_assembly.RAST.CDS.827 and bin35.fa_assembly.RAST.CDS.823 and bin35.fa_assembly.RAST.CDS.823_mRNA and bin35.fa_assembly.RAST.CDS.723 and bin35.fa_assembly.RAST.CDS.827_mRNA and bin35.fa_assembly.RAST.CDS.2080 and bin35.fa_assembly.RAST.CDS.723_mRNA and bin35.fa_assembly.RAST.CDS.2080_mRNA and bin35.fa_assembly.RAST.CDS.1123 and bin35.fa_assembly.RAST.CDS.1123_mRNA
2. acyl-coenzyme A ligase, EC 6.2.1.3
   ATP + CoA + Myristic acid => PPi + AMP + H+ + Myristoyl-CoA  (cytosol)
   Genes: bin35.fa_assembly.RAST.CDS.827 and bin35.fa_assembly.RAST.CDS.823 and bin35.fa_assembly.RAST.CDS.823_mRNA and bin35.fa_assembly.RAST.CDS.723 and bin35.fa_assembly.RAST.CDS.827_mRNA and bin35.fa_assembly.RAST.CDS.2080 and bin35.fa_assembly.RAST.CDS.723_mRNA and bin35.fa_assembly.RAST.CDS.2080_mRNA and bin35.fa_assembly.RAST.CDS.1123 and bin35.fa_assembly.RAST.CDS.1123_mRNA
Subsystem: long-chain fatty acid activation

1. 4-Nitrophenyl phosphate phosphohydrolase, EC 3.1.3.41, 3.1.3.2, 3.1.3.1
   H2O + 4-Nitrophenyl phosphate => Phosphate + PNP  (cytosol)
   Genes: bin35.fa_assembly.RAST.CDS.673_mRNA and bin35.fa_assembly.RAST.CDS.673
Subsystem: Aminobenzoate degradation

1. acyl-[acyl-carrier-protein] synthetase  (n-C10:0), EC 6.2.1.20
   ATP + Decanoate + ACP => PPi + AMP + H+ + Decanoyl-ACP  (cytosol)
   Genes: bin35.fa_assembly.RAST.CDS.1911_mRNA and bin35.fa_assembly.RAST.CDS.1911
Subsystem: 9-decynoate biosynthesis

1. ATP:Sedoheptulose 7-phosphate 1-phosphotransferase, EC 2.7.1.11
   ATP + Sedoheptulose7-phosphate => ADP + H+ + Sedoheptulose 1,7-bisphosphate  (cytosol)
   Genes: bin35.fa_assembly.RAST.CDS.56_mRNA and bin35.fa_assembly.RAST.CDS.56
Subsystem: sedoheptulose bisphosphate bypass

1. fatty-acid--CoA ligase (octadecenoate)
   ATP + CoA + octadecenoate => PPi + AMP + Octadecenoyl-CoA  (cytosol)
   Genes: bin35.fa_assembly.RAST.CDS.827 and bin35.fa_assembly.RAST.CDS.823 and bin35.fa_assembly.RAST.CDS.823_mRNA and bin35.fa_assembly.RAST.CDS.723 and bin35.fa_assembly.RAST.CDS.827_mRNA and bin35.fa_assembly.RAST.CDS.2080 and bin35.fa_assembly.RAST.CDS.723_mRNA and bin35.fa_assembly.RAST.CDS.2080_mRNA and bin35.fa_assembly.RAST.CDS.1123 and bin35.fa_assembly.RAST.CDS.1123_mRNA
Subsystem: Fatty acid activation

1. Nucleoside triphosphate pyrophosphorylase (dttp), EC 3.6.1.-
   H2O + TTP => PPi + 2 H+ + dTMP  (cytosol)
   Genes: bin35.fa_assembly.RAST.CDS.1469_mRNA and bin35.fa_assembly.RAST.CDS.1357 and bin35.fa_assembly.RAST.CDS.1469 and bin35.fa_assembly.RAST.CDS.1357_mRNA
2. ATP aminohydrolase, EC 3.5.4.18
   H2O + ATP + H+ => NH3 + ITP  (cytosol)
Subsystem: Nucleotide Salvage Pathway

1. 3-oxo-glutaryl-[acp] methyl ester synthase
   Malonyl-acyl-carrierprotein- + Malonyl-acp-methyl-ester <=> CO2 + ACP + 3-Ketoglutaryl-ACP-methyl-ester  (cytosol)
   Genes: (bin35.fa_assembly.RAST.CDS.5 and bin35.fa_assembly.RAST.CDS.5_mRNA) or bin35.fa_assembly.RAST.CDS.1159
Subsystem: biotin biosynthesis I

1. ATP:[ThiS] adenylyltransferase, EC 2.7.7.73
   ATP + C-terminal Gly-Gly residue => PPi + Adenylated-ThiS-Proteins  (cytosol)
   Genes: bin35.fa_assembly.RAST.CDS.1003
Subsystem: thiazole biosynthesis II (aerobic bacteria)

1. [c0], EC 1.2.7.4
   H2O + CO + 2 Oxidizedferredoxin <=> CO2 + 3 H+ + 2 Reducedferredoxin  (cytosol)
   Genes: bin35.fa_assembly.RAST.CDS.1268
Subsystem: reductive acetyl coenzyme A pathway I (homoacetogenic bacteria)

1. pyruvate:NAD+ 2-oxidoreductase (CoA-acetylating), EC 2.3.1.12, 1.8.1.4, 1.2.1.-, 1.2.4.1
   NAD + CoA + Pyruvate <=> NADH + CO2 + Acetyl-CoA  (cytosol)
   Genes: bin35.fa_assembly.RAST.CDS.290_mRNA and bin35.fa_assembly.RAST.CDS.290
Subsystem: pyruvate fermentation to acetate and lactate I

1. S-methyl-5'-thioadenosine amidohydrolase, EC 3.5.4.31
   H2O + H+ + 5-Methylthioadenosine <=> NH3 + 5'-Deoxy-5'-methylthioinosine  (cytosol)
   Genes: (bin35.fa_assembly.RAST.CDS.1918 and bin35.fa_assembly.RAST.CDS.1919) or (bin35.fa_assembly.RAST.CDS.1918 and bin35.fa_assembly.RAST.CDS.1919)
Subsystem: S-methyl-5'-thioadenosine degradation III

1. [c0], EC 1.8.98.4
   CoM-S-S-CoB + 2 Reduced-Factor-F420 + 2 Oxidizedferredoxin => 4 H+ + CoM + HTP + 2 Oxidized-Factor-F420 + 2 Reducedferredoxin  (cytosol)
   Genes: bin35.fa_assembly.RAST.CDS.479 and bin35.fa_assembly.RAST.CDS.482 and bin35.fa_assembly.RAST.CDS.480 and bin35.fa_assembly.RAST.CDS.482_mRNA and bin35.fa_assembly.RAST.CDS.481
Subsystem: coenzyme B/coenzyme M regeneration III (coenzyme F420-dependent)

1. [c0], EC 2.5.1.129
   FMNH2 + DMAP <=> Phosphate + 3,3,4,5-tetramethyl-7-[(2S,3S,4R)-2,3,4-trihydroxy-5-(phosphonatooxy)pentyl]-2,3-dihydro-1H,7H-naphtho[1,8-fg]pteridine-9,11(8H,10H)-dione  (cytosol)
   Genes: bin35.fa_assembly.RAST.CDS.1650 and bin35.fa_assembly.RAST.CDS.1650_mRNA
Subsystem: prenylated FMNH2 biosynthesis

1. [c0], EC 1.17.7.3
   H2O + 1-Hydroxy-2-methyl-2-butenyl 4-diphosphate + Oxidized-flavodoxins <=> 2 H+ + 2-C-methyl-D-erythritol2-4-cyclodiphosphate + Reduced-flavodoxins  (cytosol)
   Genes: bin35.fa_assembly.RAST.CDS.1991 and bin35.fa_assembly.RAST.CDS.1991_mRNA
Subsystem: methylerythritol phosphate pathway I

1. NADPH-thioredoxin reductase, EC 1.8.1.9
   NADP + Red-Thioredoxin <=> NADPH + H+ + Ox-Thioredoxin  (cytosol)
   Genes: bin35.fa_assembly.RAST.CDS.153 and bin35.fa_assembly.RAST.CDS.153_mRNA
Subsystem: thioredoxin pathway

1. cysteine:[ThiI sulfur-carrier protein]-L-cysteine sulfurtransferase desulfurase
   L-Cysteine + Sulfur-Carrier-Proteins-ThiI => L-Alanine + C15812  (cytosol)
   Genes: bin35.fa_assembly.RAST.CDS.718 and bin35.fa_assembly.RAST.CDS.298 and bin35.fa_assembly.RAST.CDS.718_mRNA
Subsystem: thiazole component of thiamine diphosphate biosynthesis I

1. rxn02989
   2-Amino-3-carboxymuconate semialdehyde => H2O + Quinolinate  (cytosol)
Subsystem: Tryptophan metabolism

1. L-2-amino-3-oxobutanoate decarboxylation (spontaneous)
   H+ + L-2-Amino-acetoacetate => CO2 + Aminoacetone  (cytosol)
Subsystem: aminopropanol phosphate biosynthesis II

1. RXN-8243
   H2O2 + 2-Oxo-6-aminocaproate => H2O + CO2 + 5-Aminopentanoate  (cytosol)
Subsystem: L-lysine degradation VII

1. nitric oxide transport via diffusion (extracellular to periplasm)
   NO [cytosol] <=> NO [extracellular space]
2. thiosulfate transport via diffusion (extracellular to periplasm)
   H2S2O3 [cytosol] <=> H2S2O3 [extracellular space]
Subsystem: Transport, Outer Membrane Porin

1. citrate hydroxymutase, EC 4.2.1.3
   Citrate => Isocitrate  (cytosol)
Subsystem: Citric Acid Cycle

1. diaminopimelate dehydrogenase
   NADPH + NH3 + 2 H+ + tetrahydrodipicolinate => NADP + meso-2,6-Diaminopimelate  (cytosol)
Subsystem: Threonine and Lysine Metabolism

1. 3-isopropylmalate dehydrogenase
   NAD + 2-Isopropylmalate => NADH + CO2 + 4MOP  (cytosol)
Subsystem: Valine, leucine, and isoleucine metabolism

1. L-Aspartate-4-semialdehyde hydro-lyase (adding pyruvate and cyclizing), EC 4.2.1.52
   L-Aspartate4-semialdehyde + Pyruvate => 2 H2O + H+ + Dihydrodipicolinate  (cytosol)
Subsystem: L-lysine biosynthesis I

1. acyl-CoA:sn-glycerol-3-phosphate 1-O-acyltransferase, EC 2.3.1.15
   Glycerol-3-phosphate + strcoa => CoA + 1-octadecanoyl-sn-glycerol 3-phosphate  (cytosol)
Subsystem: superpathway of phospholipid biosynthesis I (bacteria)

1. hexadecenoyl-coa cis-trans isomerization, EC 5.3.3.8
   Hexadecenoyl-CoA => H+ + (2E)-Hexadecenoyl-CoA  (cytosol)
Subsystem: Fatty acid oxidation

1. acetyl-CoA:acetoacetyl-CoA C-acetyltransferase (thioester-hydrolysing, carboxymethyl-forming), EC 4.1.3.5, 2.3.3.10
   H2O + Acetyl-CoA + Acetoacetyl-CoA => HMG-CoA + CoA + H+  (cytosol)
2. succinyl-CoA:acetoacetate CoA-transferase, EC 2.8.3.5
   Succinate + Acetoacetyl-CoA => Succinyl-CoA + Acetoacetate  (cytosol)
Subsystem: Synthesis and degradation of ketone bodies

1. D-glucose transport in via proton symport
   D-Glucose [extracellular space] + H+ [extracellular space] => D-Glucose [cytosol] + H+ [cytosol]
Subsystem: 1,3-propanediol biosynthesis (engineered)

1. NADH dehydrogenase (demethylmenaquinone-8 & 2.8 protons), EC 1.6.5.3
   NAD [cytosol] + 2.8 H+ [extracellular space] + 2-Demethylmenaquinol 8 [cytosol] => NADH [cytosol] + 3.8 H+ [cytosol] + 2-Demethylmenaquinone 8 [cytosol]
Subsystem: Oxidative Phosphorylation

1. Fatty acid oxidation (n-C16:1)
   7 NADH + PPi + AMP + 8 Acetyl-CoA + 2 H+ + 6 FADH2 => 7 H2O + ATP + 7 NAD + 8 CoA + 6 FAD + hexadecenoate  (cytosol)
Subsystem: Fatty Acid Metabolism